523796.83 (emmamglass/PATHGENN): superpathway of phospholipid biosynthesis I (bacteria)
Organism: Staphylococcus aureus subsp. aureus ST398
3 reactions.
The model file names no subsystems; reactions are grouped by the subsystem or pathway that their identifiers have in BiGG, VMH, KEGG or MetaCyc, so a group may be only a fragment of its pathway.

1. Acyl-Coa:Sn-Glycerol-3-Phosphate 1-O-Acyltransferase (rxn10204_c), EC 2.3.1.15
   Glycerol-3-phosphate + strcoa => CoA + 1-octadecanoyl-sn-glycerol 3-phosphate  (cytosol)

2. 1-Acylglycerolphosphate Acyltransferase (rxn37219_c), EC 2.3.1.51
   strcoa + 1-octadecanoyl-sn-glycerol 3-phosphate => CoA + (2R)-2,3-bis(octadecanoyloxy)propyl phosphate  (cytosol)

3. Cytidine Diphosphoglyceride Pyrophosphorylase (rxn36659_c), EC 2.7.7.41
   (2R)-2,3-bis(octadecanoyloxy)propyl phosphate + CTP => CDP-1,2-dioctadecanoylglycerol + PPi  (cytosol)